PHAs Metabolism in Sinorhizobium meliloti 1021
Subsystem of Smeli (Unsaif/metabolic_modelling_advancements), a genome-scale metabolic model of Sinorhizobium meliloti 1021. It holds 14 reactions and 1 gene.
The model file names no subsystems; reactions are grouped by the subsystem or pathway that their identifiers have in BiGG, VMH, KEGG or MetaCyc, so a group may be only a fragment of its pathway.

reaction | equation | compartment | EC | gene rule | PMID
DPHAPC100 | CoA + C10:0-Medium-chain length Polyhydroxyalkanoate. -> (R)-Hydroxydecanoyl-CoA + Medium-chain length Polyhydroxyalkanoate growing. | cytosol | - | - | -
PHAPC100 | (R)-Hydroxydecanoyl-CoA + Medium-chain length Polyhydroxyalkanoate growing. -> CoA + C10:0-Medium-chain length Polyhydroxyalkanoate. | cytosol | - | NP_385831.1 | -
PHAPC120 | (R)-3-Hydroxydodecanoyl-CoA + Medium-chain length Polyhydroxyalkanoate growing. -> CoA + C12:0-Medium-chain length Polyhydroxyalkanoate. | cytosol | - | NP_385831.1 | -
DPHAPC120 | CoA + C12:0-Medium-chain length Polyhydroxyalkanoate. -> (R)-3-Hydroxydodecanoyl-CoA + Medium-chain length Polyhydroxyalkanoate growing. | cytosol | - | - | -
PHAPC121 | (R)-Hydroxydodecanoyl-5-en-CoA + Medium-chain length Polyhydroxyalkanoate growing. -> CoA + C12:1-Medium-chain length Polyhydroxyalkanoate. | cytosol | - | NP_385831.1 | -
DPHAPC121 | CoA + C12:1-Medium-chain length Polyhydroxyalkanoate. -> (R)-Hydroxydodecanoyl-5-en-CoA + Medium-chain length Polyhydroxyalkanoate growing. | cytosol | - | - | -
PHAPC140 | (R)-3-hydroxytetradecanoyl-coa + Medium-chain length Polyhydroxyalkanoate growing. -> CoA + C14:0-Medium-chain length Polyhydroxyalkanoate. | cytosol | - | NP_385831.1 | -
DPHAPC140 | CoA + C14:0-Medium-chain length Polyhydroxyalkanoate. -> (R)-3-hydroxytetradecanoyl-coa + Medium-chain length Polyhydroxyalkanoate growing. | cytosol | - | - | -
PHAPC141 | (R)-3-hydroxy-cis-myristol-7-eoyl-CoA + Medium-chain length Polyhydroxyalkanoate growing. -> CoA + C14:1-Medium-chain length Polyhydroxyalkanoate. | cytosol | - | NP_385831.1 | -
DPHAPC141 | CoA + C14:1-Medium-chain length Polyhydroxyalkanoate. -> (R)-3-hydroxy-cis-myristol-7-eoyl-CoA + Medium-chain length Polyhydroxyalkanoate growing. | cytosol | - | - | -
PHAPC60 | (R)-Hydroxyhexanoyl-CoA + Medium-chain length Polyhydroxyalkanoate growing. -> CoA + C6:0-Medium-chain length Polyhydroxyalkanoate | cytosol | - | NP_385831.1 | -
DPHAPC60 | CoA + C6:0-Medium-chain length Polyhydroxyalkanoate -> (R)-Hydroxyhexanoyl-CoA + Medium-chain length Polyhydroxyalkanoate growing. | cytosol | - | - | -
PHAPC80 | (R)-Hydroxyoctanoyl-CoA + Medium-chain length Polyhydroxyalkanoate growing. -> CoA + C8:0-Medium-chain length Polyhydroxyalkanoate. | cytosol | - | NP_385831.1 | -
DPHAPC80 | CoA + C8:0-Medium-chain length Polyhydroxyalkanoate. -> (R)-Hydroxyoctanoyl-CoA + Medium-chain length Polyhydroxyalkanoate growing. | cytosol | - | - | -